2026093.4 (emmamglass/bacterialvaginosis_interactions): D-Glutamine and D-glutamate metabolism
Organism: Bifidobacteriaceae bacterium NR016
3 reactions and 4 genes.
The model file names no subsystems; reactions are grouped by the subsystem or pathway that their identifiers have in BiGG, VMH, KEGG or MetaCyc, so a group may be only a fragment of its pathway.
The model names genes by KEGG entries, such as gva:HMPREF0424_0440. These are probably homologs, not this organism's own genes.

1. Glutamate Racemase (rxn00193_c), EC 5.1.1.3
   L-Glutamate <-> D-Glutamate  (cytosol)
   Genes: gva:HMPREF0424_0440

2. UDP-N-acetylmuramoyl-L-alanine:D-glutamate ligase(ADP-forming) (rxn02008_c), EC 6.3.2.9
   UDP-N-acetylmuramoyl-L-alanine + ATP + D-Glutamate -> UDP-N-acetylmuramoyl-L-alanyl-D-glutamate + ADP + Phosphate + H+  (cytosol)
   Genes: gva:HMPREF0424_1103 or rbh:B4966_12625

3. UDP-N-acetylmuramate:L-alanine ligase (ADP-forming) (rxn02286_c), EC 6.3.2.8
   ATP + L-Alanine + UDP-MurNAc -> ADP + Phosphate + H+ + UDP-N-acetylmuramoyl-L-alanine  (cytosol)
   Genes: gva:HMPREF0424_1100

Genes: gva:HMPREF0424_0440, gva:HMPREF0424_1103, rbh:B4966_12625, gva:HMPREF0424_1100